Lactobacillus brevis strain SRCM101106 (Tjmoutinho/Lactobacillus): Porphyrin and chlorophyll metabolism
Organism: Levilactobacillus brevis
18 reactions and 4 genes.
The model file names no subsystems; reactions are grouped by the subsystem or pathway that their identifiers have in BiGG, VMH, KEGG or MetaCyc, so a group may be only a fragment of its pathway.

1. L-Glutamate:tRNA(Glu) ligase (AMP-forming), EC 6.1.1.17, 6.1.1.24
   ATP + L-Glutamate + tRNA-Glu -> PPi + AMP + H+ + L-Glutamyl-tRNA-Glu  (cytosol)
   Genes: 1580_._127_._peg_._2371 or 1580_._127_._peg_._502

2. precorrin-8X methylmutase, EC 5.4.1.2, 5.4.99.60
   2 H+ + Cobalt-precorrin 8 <-> Cobyrinate  (cytosol)
   Genes: 1580_._127_._peg_._1942

3. Precorrin 8X 11,12-methylmutase, EC 5.4.1.2, 5.4.99.61
   3 H+ + Precorrin 8 <-> Hydrogenobyrinate  (cytosol)
   Genes: 1580_._127_._peg_._1942

4. Nicotinate-nucleotide:dimethylbenzimidazole phospho-D-ribosyltransferase, EC 2.4.2.21
   Nicotinate ribonucleotide + Dimethylbenzimidazole -> H+ + Niacin + alpha-Ribazole 5'-phosphate  (cytosol)

5. alpha-ribazole 5-phosphate phosphatase, EC 3.1.3.73
   H2O + alpha-Ribazole 5'-phosphate -> Phosphate + alpha-Ribazole  (cytosol)

6. Adenosylcobalamin 5'-phosphate synthase, EC 2.7.8.26
   alpha-Ribazole + Adenosylcobinamide-GDP -> H+ + GMP + Calomide  (cytosol)

7. ATP:cobinamide Cobeta-adenosyltransferase, EC 2.5.1.17
   ATP + H+ + Cobinamide -> Triphosphate + Adenosyl cobinamide  (cytosol)

8. Adenosyl cobinamide kinase, EC 2.7.1.156
   ATP + Adenosyl cobinamide <-> ADP + H+ + Adenosyl cobinamide phosphate  (cytosol)
   Genes: 1580_._127_._peg_._1767

9. rxn04413, EC 2.7.1.156
   GTP + Adenosyl cobinamide <-> GDP + H+ + Adenosyl cobinamide phosphate  (cytosol)
   Genes: 1580_._127_._peg_._1767

10. Adenosyl cobinamide phosphate guanyltransferase, EC 2.7.7.62
   GTP + Adenosyl cobinamide phosphate -> PPi + H+ + Adenosylcobinamide-GDP  (cytosol)

11. protoheme ferro-lyase (protoporphyrin-forming), EC 4.99.1.1
   Heme + 2 H+ -> Protoporphyrin + Fe2+  (cytosol)

12. Protoporphyrinogen-IX:oxygen oxidoreductase, EC 1.3.3.4
   6 H2O + 2 Protoporphyrin -> 3 O2 + 2 ProtoporphyrinogenIX  (cytosol)

13. Coproporphyrinogen:oxygen oxidoreductase(decarboxylating), EC 1.3.3.3
   2 H2O + 2 CO2 + ProtoporphyrinogenIX -> O2 + 2 H+ + CoproporphyrinogenIII  (cytosol)

14. Uroporphyrinogen-III carboxy-lyase, EC 4.1.1.37
   4 CO2 + CoproporphyrinogenIII -> 4 H+ + UroporphyrinogenIII  (cytosol)

15. S-Adenosyl-L-methionine:uroporphyrin-III C-methyltransferase, EC 2.1.1.107
   2 S-Adenosyl-L-methionine + UroporphyrinogenIII -> 2 S-Adenosyl-homocysteine + H+ + Precorrin 2  (cytosol)

16. S-Adenosyl-L-methionine:uroporphyrin-III C-methyltransferase, EC 1.3.1.76
   NAD + Precorrin 2 -> NADH + 2 H+ + Sirohydrochlorin  (cytosol)

17. S-Adenosyl-L-methionine:uroporphyrin-III C-methyltransferase, EC 4.99.1.4
   Sirohydrochlorin + Fe2+ -> 2 H+ + Siroheme  (cytosol)

18. Fe(II):oxygen oxidoreductase, EC 1.16.3.1
   2 H2O + 4 fe3 -> O2 + 4 H+ + 4 Fe2+  (cytosol)

Genes: 1580_._127_._peg_._2371, 1580_._127_._peg_._502, 1580_._127_._peg_._1767, 1580_._127_._peg_._1942